Zeatin biosynthesis in Enterococcus casseliflavus EC20
Subsystem of Path2Models BMID000000142400, a genome-scale metabolic model of Enterococcus casseliflavus EC20. It holds 1 reaction and 1 gene.
The model assigns no subsystems; reactions are grouped by the KEGG pathway of their KEGG reaction, so a group may be only a fragment of its pathway. Arrows are two-way because the pipeline did not curate directions.

- Dimethylallyl diphosphate + polynucleotide ⇌ diphosphate(3-) + tRNA containing 6-isopentenyladenosine in the intracellular. delta2-isopentenyl-diphosphate:tRNA isopentenyltransferase (EC 2.5.1.75, 2.5.1.8), encoded by ECBG_00043.